1408452.3 (emmamglass/ProbioticsAndWomensHealth): Glycerolipid metabolism
Organism: Mycobacterium genavense ATCC 51234
9 reactions and 50 genes.
The model file names no subsystems; reactions are grouped by the subsystem or pathway that their identifiers have in BiGG, VMH, KEGG or MetaCyc, so a group may be only a fragment of its pathway.
The model names genes by KEGG entries, such as mmc:Mmcs_1835. These are probably homologs, not this organism's own genes.

reaction | equation | compartment | EC | gene rule | PMID
rxn06145_c: Acyl-Coa:1,2-Diacyl-Sn-Glycerol O-Acyltransferase | Triglyceride + CoA ⇌ 1,2-Diacyl-sn-glycerol + Acyl-CoA | cytosol | 2.3.1.20 | mmc:Mmcs_1835 or mkn:MKAN_03610 or mauu:NCTC10437_02819 or mshg:MSG_02844 or mfj:MFLOJ_21730 or mfj:MFLOJ_05560 or mfj:MFLOJ_45780 or mfj:MFLOJ_51980 or mfj:MFLOJ_30990 or mfj:MFLOJ_32520 or mtuc:J113_09935 or mfj:MFLOJ_36480 or mfj:MFLOJ_07200 or nfa:NFA_23780 or mfj:MFLOJ_19790 or mcht:MCHIJ_16510 or mfj:MFLOJ_23250 or mav:MAV_3352 or mdu:MDUV_11680 | -
rxn06139_c: ATP:1,2-diacylglycerol 3-phosphotransferase | ATP + 1,2-Diacyl-sn-glycerol ⇌ 1,2-diacyl-sn-glycerol 3-phosphate + ADP + H+ | cytosol | 2.7.1.107 | pbf:CFX0092_A0636 or mfj:MFLOJ_00380 or bcn:Bcen_1660 | -
rxn15536_c: Diacylglycerol Acylhydrolase | H2O + 1,2-Diacyl-sn-glycerol ⇌ Carboxylic acid + Glyceride + H+ | cytosol | 3.1.1.3, 3.1.1.79 | mtu:Rv3097c or mkn:MKAN_22565 or mcz:BN45_60086 or mmae:MMARE11_14600 or mcz:BN45_60087 or mli:MULP_01676 or mcx:BN42_41116 or mmi:MMAR_1547 or rha:RHA1_ro04722 or alt:ambt_04840 | -
rxn15667_c: Monoacylglycerol Acylhydrolase | H2O + Glyceride ⇌ Glycerol + Carboxylic acid + H+ | cytosol | 3.1.1.23, 3.1.1.79 | hoh:Hoch_1698 or req:REQ_42200 | -
rxn00615_c: ATP:glycerol 3-phosphotransferase | ATP + Glycerol ⇌ ADP + H+ + Glycerol-3-phosphate | cytosol | 2.7.1.30 | mfj:MFLOJ_39130 | -
rxn00610_c: Sn-Glycerol-3-Phosphate Phosphohydrolase | Glycerol-3-phosphate + H2O → Glycerol + Phosphate | cytosol | 3.1.3.21 | mfj:MFLOJ_08960 or mhib:MHIB_13000 | -
rxn37671_c: Aldose reductase | NADP + Glycerol ⇌ NADPH + H+ + D-Glyceraldehyde | cytosol | 1.1.1.2, 1.1.1.21, 1.1.1.372 | bpy:Bphyt_1700 | -
rxn32139_c: D-Glyceraldehyde:Nad+ Oxidoreductase | D-Glyceraldehyde + H2O + NAD → Glycerate + NADH + 2 H+ | cytosol | 1.2.1.3 | mfj:MFLOJ_04780 or mfj:MFLOJ_30930 or mfj:MFLOJ_22450 or mfj:MFLOJ_48630 or mao:MAP4_1485 or mfj:MFLOJ_41840 or mav:MAV_1275 or mhas:MHAS_03062 or mva:Mvan_0904 or mit:OCO_17100 or mfj:MFLOJ_32720 or mfj:MFLOJ_32170 | -
rxn15315_c: Triacylglycerol acylhydrolase | H2O + Triglyceride ⇌ 1,2-Diacyl-sn-glycerol + Fatty acid + H+ | cytosol | 3.1.1.3 | mtu:Rv3097c or mkn:MKAN_22565 or mcz:BN45_60086 or mmae:MMARE11_14600 or mcz:BN45_60087 or mli:MULP_01676 or mcx:BN42_41116 or mmi:MMAR_1547 or rha:RHA1_ro04722 or alt:ambt_04840 | -

Genes: mmc:Mmcs_1835, mkn:MKAN_03610, mauu:NCTC10437_02819, mshg:MSG_02844, mfj:MFLOJ_21730, mfj:MFLOJ_05560, mfj:MFLOJ_45780, mfj:MFLOJ_51980, mfj:MFLOJ_30990, mfj:MFLOJ_32520, mtuc:J113_09935, mfj:MFLOJ_36480, mfj:MFLOJ_07200, nfa:NFA_23780, mfj:MFLOJ_19790, mcht:MCHIJ_16510, mfj:MFLOJ_23250, mav:MAV_3352, mdu:MDUV_11680, pbf:CFX0092_A0636, mfj:MFLOJ_00380, bcn:Bcen_1660, mtu:Rv3097c, mkn:MKAN_22565, mcz:BN45_60086, mmae:MMARE11_14600, mcz:BN45_60087, mli:MULP_01676, mcx:BN42_41116, mmi:MMAR_1547, rha:RHA1_ro04722, alt:ambt_04840, hoh:Hoch_1698, req:REQ_42200, mfj:MFLOJ_04780, mfj:MFLOJ_30930, mfj:MFLOJ_22450, mfj:MFLOJ_48630, mao:MAP4_1485, mfj:MFLOJ_41840, mav:MAV_1275, mhas:MHAS_03062, mva:Mvan_0904, mit:OCO_17100, mfj:MFLOJ_32720, mfj:MFLOJ_32170, mfj:MFLOJ_08960, mhib:MHIB_13000, mfj:MFLOJ_39130, bpy:Bphyt_1700